Alanine, aspartate and glutamate metabolism in Cloacibacterium normanense
Subsystem of 237258.0 (lanl/friendlyNets), a genome-scale metabolic model of Cloacibacterium normanense. It holds 16 reactions and 23 genes.
The model file names no subsystems; reactions are grouped by the subsystem or pathway that their identifiers have in BiGG, VMH, KEGG or MetaCyc, so a group may be only a fragment of its pathway.

1. Succinate-semialdehyde:NAD+ oxidoreductase, EC 1.2.1.16, 1.2.1.24
   4-Oxobutanoate + H2O + NAD -> NADH + Succinate + 2 H+  (cytosol)
   Genes: EB819_RS09175 [WP_069800758.1]

2. Carbon-dioxide:ammonia ligase (ADP-forming,carbamate-phosphorylating), EC 6.3.4.16, 6.3.4.16-
   H2O + 2 ATP + CO2 + NH3 -> 2 ADP + Phosphate + 3 H+ + Carbamoylphosphate  (cytosol)
   Genes: pyrG [WP_069800552.1]

3. L-Alanine:NAD+ oxidoreductase (deaminating), EC 1.4.1.1
   H2O + NAD + L-Alanine <-> NADH + NH3 + Pyruvate + H+  (cytosol)
   Genes: EB819_RS07130 [WP_069796965.1]

4. L-Alanine:2-oxoglutarate aminotransferase, EC 2.6.1.2
   2-Oxoglutarate + L-Alanine <-> Pyruvate + L-Glutamate  (cytosol)
   Genes: EB819_RS00775 [WP_069797230.1]

5. L-glutamine:D-fructose-6-phosphate isomerase (deaminating), EC 2.6.1.16
   L-Glutamine + D-fructose-6-phosphate <-> D-Glucosamine phosphate + L-Glutamate  (cytosol)
   Genes: glmS [WP_069799440.1]

6. L-Glutamate:ammonia ligase (ADP-forming), EC 6.3.1.2
   ATP + NH3 + L-Glutamate -> ADP + Phosphate + L-Glutamine + H+  (cytosol)
   Genes: EB819_RS10920 [WP_069797486.1]

7. L-aspartate:L-glutamine amido-ligase (AMP-forming), EC 6.3.5.4
   L-Glutamine + H2O + ATP + L-Aspartate -> L-Asparagine + PPi + AMP + L-Glutamate + 2 H+  (cytosol)
   Genes: asnB [WP_069799398.1] or EB819_RS10215 [WP_069800321.1]

8. L-Glutamate:NADP+ oxidoreductase (deaminating), EC 1.4.1.3, 1.4.1.4
   H2O + NADP + L-Glutamate <-> NADPH + NH3 + 2-Oxoglutarate + H+  (cytosol)
   Genes: gltD [WP_069796783.1] or gdhA [WP_069799781.1] or EB819_RS07335 [WP_069797023.1] or EB819_RS06735 [WP_069798001.1] or gltB [WP_069796785.1]

9. L-Aspartate:2-oxoglutarate aminotransferase, EC 2.6.1.1
   2-Oxoglutarate + L-Aspartate <-> L-Glutamate + Oxaloacetate  (cytosol)
   Genes: EB819_RS05095 [WP_069799048.1] or EB819_RS03540 [WP_069796885.1] or EB819_RS05490 [WP_069799253.1]

10. L-Glutamate:NADP+ oxidoreductase (transaminating), EC 1.4.1.13
   NADP + 2 L-Glutamate <-> NADPH + 2-Oxoglutarate + L-Glutamine + H+  (cytosol)
   Genes: gltD [WP_069796783.1] and (EB819_RS07335 [WP_069797023.1] or EB819_RS06735 [WP_069798001.1] or gltB [WP_069796785.1])

11. L-Glutamine amidohydrolase, EC 3.5.1.2, 3.5.1.38, 6.3.5.4
   H2O + L-Glutamine -> NH3 + L-Glutamate  (cytosol)
   Genes: carB [WP_069796542.1] or EB819_RS06035 [WP_069796544.1]

12. (S)-1-pyrroline-5-carboxylate:NADP+ oxidoreductase, EC 1.5.1.12
   2 H2O + NADP + 1-Pyrroline-5-carboxylate <-> NADPH + L-Glutamate + H+  (cytosol)
   Genes: pruA [WP_069798483.1]

13. L-Asparagine amidohydrolase, EC 3.5.1.1, 3.5.1.38
   H2O + L-Asparagine -> NH3 + L-Aspartate  (cytosol)
   Genes: EB819_RS02190 [WP_069799430.1]

14. L-Aspartic acid:oxygen oxidoreductase (deaminating), EC 1.4.3.16, 1.4.3.2
   O2 + H2O + L-Aspartate -> NH3 + H2O2 + Oxaloacetate  (cytosol)
   Genes: nadB [WP_069800089.1]

15. L-Citrulline:L-aspartate ligase (AMP-forming), EC 6.3.4.5
   Citrulline + ATP + L-Aspartate -> PPi + AMP + 2 H+ + L-Argininosuccinate  (cytosol)
   Genes: argG [WP_069796831.1]

16. 2-(Nomega-L-arginino)succinate arginine-lyase (fumarate-forming), EC 4.3.2.1
   L-Argininosuccinate <-> L-Arginine + Fumarate  (cytosol)
   Genes: argH [WP_069796821.1]

Genes: nadB, asnB, EB819_RS10215, EB819_RS00775, argH, glmS, EB819_RS09175, EB819_RS10920, pyrG, carB, EB819_RS06035, gltD, gdhA, EB819_RS07335, EB819_RS06735, gltB, EB819_RS07130, EB819_RS05095, EB819_RS03540, EB819_RS05490, argG, EB819_RS02190, pruA